AGORA2 Rhodococcus rhodochrous ATCC 17895: Unassigned
Organism: Rhodococcus rhodochrous ATCC 17895
5 reactions and 5 genes.

1. Propanoate:CoA ligase (AMP-forming) irreversible
   ATP + proton + Propionate → Propinol adenylate + Diphosphate  (cytosol)
   Genes: L299_RS0121020 or L299_RS0103725 or L299_RS0117170

2. Propinol Adenylate:Coa Ligase (AMP-Forming) Ec:6.2.1.17 Ec:6.2.1.1
   Propinol adenylate + Coenzyme A ⇌ AMP + proton + Propanoyl-CoA  (cytosol)
   Genes: L299_RS0103725 or L299_RS0121020 or L299_RS0117170

3. ATP:(R)-Glycerate 3-Phosphotransferase Ec:2.7.1.31
   ATP + D-glycerate → 3-Phospho-D-glycerate + ADP + proton  (cytosol)
   Genes: L299_RS0126035

4. Isocitrate:NADP+ Oxidoreductase (Decarboxylating) Ec:1.1.1.42
   Isocitrate + Nicotinamide adenine dinucleotide phosphate ⇌ oxalatosuccinate(3-) + proton + Nicotinamide adenine dinucleotide phosphate - reduced  (cytosol)
   Genes: L299_RS0112315

5. Oxalosuccinate:NADP+ Oxidoreductase (Decarboxylating) Ec:1.1.1.42
   oxalatosuccinate(3-) + proton → 2-Oxoglutarate + Carbon dioxide  (cytosol)
   Genes: L299_RS0112315

Genes: L299_RS0112315, L299_RS0103725, L299_RS0121020, L299_RS0117170, L299_RS0126035